1796620.0 (lanl/friendlyNets): Nitrogen metabolism
Organism: Acutalibacter muris
3 reactions.
The model file names no subsystems; reactions are grouped by the subsystem or pathway that their identifiers have in BiGG, VMH, KEGG or MetaCyc, so a group may be only a fragment of its pathway.

reaction | equation | compartment | EC | gene rule | PMID
rxn05064_c0: carbamate hydro-lyase | Carbamate + 2 H+ => CO2 + NH3 | cytosol | 3.5.1.110, 4.2.1.104 | - | -
rxn03978_c0: ammonia:ferricytochrome-c oxidoreductase | 6 Cytochrome c2+ + 8 H+ + Nitrite => 6 Cytochrome c3+ + 2 H2O + NH3 | cytosol | 1.7.2.2 | - | -
rxn00567_c0: nitric-oxide:ferricytochrome-c oxidoreductase | 2 H+ + Nitrite + Cytochrome c2+ => NO + H2O + Cytochrome c3+ | cytosol | 1.7.2.1 | - | -